Pathway: Degradation of aromatic compounds - Wolbachia endosymbiont of Drosophila aff. chauvacae BK-2020
KEGG pathway wedc01220
Organism: Wolbachia endosymbiont of Drosophila aff. chauvacae BK-2020 (Prokaryotes > Bacteria > Alphaproteobacteria > Wolbachia)
Derived from the reference map by orthology, which does not show that the pathway is active here.
Class: Pathway map

Microorganisms are known to be capable of degrading diverse chemical substances including man-made chemicals in the environment that are mostly aromatic compounds. This diagram illustrates combination patterns of reaction modules for biodegradation of aromatic compounds, consisting of three main types of ring dihydroxylation modules, followed by meta- or ortho-cleavage modules, together with an optional preprocessing module for converting methyl group to carboxyl group on the aromatic ring.

Reactions
  Phenol => 4-Hydroxybenzoate. 4-Hydroxybenzoate <=> Phenol + CO2 (R01238, EC 4.1.1.61). Catalysed by flavin prenyltransferase: R0F62_05875.
